Cardiolipin Biosynthesis CL(i-14:0/i-16:0/a-17:0/i-20:0)[rac] (SMP0447456)

Organism: Homo sapiens
Category: Metabolite Pathway / Metabolic

Summary
Cardiolipin (CL) is an important component of the inner mitochondrial membrane where it constitutes about 20% of the total lipid composition. It is essential for the optimal function of numerous enzymes that are involved in mitochondrial energy metabolism (Wikipedia). Cardiolipin biosynthesis occurs mainly in the mitochondria, but there also exists an alternative synthesis route for CDP-diacylglycerol that takes place in the endoplasmic reticulum. This second route may supplement this pathway. All membrane-localized enzymes are coloured dark green in the image. First, dihydroxyacetone phosphate (or glycerone phosphate) from glycolysis is used by the cytosolic enzyme glycerol-3-phosphate dehydrogenase [NAD(+)] to synthesize sn-glycerol 3-phosphate. Second, the mitochondrial outer membrane enzyme glycerol-3-phosphate acyltransferase esterifies an acyl-group to the sn-1 position of sn-glycerol 3-phosphate to form 1-acyl-sn-glycerol 3-phosphate (lysophosphatidic acid or LPA). Third, the enzyme 1-acyl-sn-glycerol-3-phosphate acyltransferase converts LPA into phosphatidic acid (PA or 1,2-diacyl-sn-glycerol 3-phosphate) by esterifying an acyl-group to the sn-2 position of the glycerol backbone. PA is then transferred to the inner mitochondrial membrane to continue cardiolipin synthesis. Fourth, magnesium-dependent phosphatidate cytidylyltransferase catalyzes the conversion of PA into CDP-diacylglycerol. Fifth, CDP-diacylglycerol--glycerol-3-phosphate 3-phosphatidyltransferase synthesizes phosphatidylglycerophosphate (PGP). Sixth, phosphatidylglycerophosphatase and protein-tyrosine phosphatase dephosphorylates PGP to form phosphatidylglycerol (PG). Last, cardiolipin synthase catalyzes the synthesis of cardiolipin by transferring a phosphatidyl group from a second CDP-diacylglycerol to PG. It requires a divalent metal cation cofactor.

References
PMID 16678169, PMID 21173190, PMID 22409430, PMID 16460752, PMID 24549054, PMID 7772607, PMID 14702039, PMID 17974005